Drug metabolism in Lactobacillus paracasei UW1
Subsystem of AGORA2 Lactobacillus paracasei UW1, a genome-scale metabolic model of Lactobacillus paracasei UW1, version 2.01. It holds 4 reactions and 2 genes.
Reactions are grouped by the subsystem they have in other AGORA2 strains.

reaction | equation | compartment | EC | gene rule | PMID
Chloramphenicol Microbiota nitroreduction | Chloramphenicol + H+ + NADPH ⇌ H2O + NADP+ + Nitrosochloramphenicol | cytoplasm | - | 1051660.3.1450.peg | -
Clonazepam Microbiota nitroreduction | Clonazepam + 3 H+ + 3 NADPH ⇌ 7-Aminoclonazepam + 2 H2O + 3 NADP+ | cytoplasm | - | 1051660.3.1450.peg | -
Cytidine Deaminase (Gemcitabine) | Gemcitabine + H2O + H+ → 2,2-Difluorodeoxyuridine + Ammonium | cytoplasm | - | 1051660.3.1542.peg | -
Nitrazepam Microbiota nitroreduction | 3 H+ + 3 NADPH + Nitrazepam, Benzalin, Neozepam ⇌ 7-Amino Nitrozepam + 2 H2O + 3 NADP+ | cytoplasm | - | 1051660.3.1450.peg | -